Microcystis_aeruginosa_PCC_9717_net_KBase_model (jackmeersman/ComputationalBiologyResearch): Phenylpropanoid biosynthesis
Organism: Microcystis aeruginosa PCC 9717
4 reactions and 1 gene.
The model file names no subsystems; reactions are grouped by the subsystem or pathway that their identifiers have in BiGG, VMH, KEGG or MetaCyc, so a group may be only a fragment of its pathway.

reaction | equation | compartment | EC | gene rule | PMID
rxn05142_c0: sinapoyl aldehyde:NAD oxidoreductase | H2O + NAD + Sinapaldehyde <-> NADH + 2 H+ + Sinapate | cytosol_0 | 1.2.1.68 | kb|g.24957.CDS.377 | -
rxn05143_c0: sinapoyl aldehyde:NADP oxidoreductase | H2O + NADP + Sinapaldehyde <-> NADPH + 2 H+ + Sinapate | cytosol_0 | 1.2.1.68 | kb|g.24957.CDS.377 | -
rxn03970_c0: Coniferyl aldehyde:NAD oxidoreductase | H2O + NAD + Ferulaldehyde <-> NADH + 2 H+ + Ferulate | cytosol_0 | 1.2.1.68 | kb|g.24957.CDS.377 | -
rxn03971_c0: Coniferyl aldehyde:NADP oxidoreductase | H2O + NADP + Ferulaldehyde <-> NADPH + 2 H+ + Ferulate | cytosol_0 | 1.2.1.68 | kb|g.24957.CDS.377 | -